# De Novo Triacylglycerol Biosynthesis TG(20:0/14:1(9Z)/16:1(9Z)) (PW135186)

Organism: Mus musculus
Category: Metabolic
Propagated by homology from PW019900

## Description
A triglyceride (TG, triacylglycerol, TAG, or triacylglyceride) is an ester derived from glycerol and three fatty acids. Triglycerides are the main constituents of body fat in humans and other animals, as well as vegetable fat. They are also present in the blood to enable the bidirectional transference of adipose fat and blood glucose from the liver, and are a major component of human skin oils. (Wikipedia) De novo biosynthesis of triglycerides is also known as the phosphatidic acid pathway, and it is mainly associated with the liver and adipose tissue. All membrane-localized enzymes are coloured dark green in the image. First, dihydroxyacetone phosphate (or glycerone phosphate) from glycolysis is used by the cytosolic enzyme glycerol-3-phosphate dehydrogenase [NAD(+)] to synthesize sn-glycerol 3-phosphate. Second, the mitochondrial outer membrane enzyme glycerol-3-phosphate acyltransferase esterifies an acyl-group to the sn-1 position of sn-glycerol 3-phosphate to form 1-acyl-sn-glycerol 3-phosphate (lysophosphatidic acid or LPA). The next three steps are localized to the endoplasmic reticulum membrane. The enzyme 1-acyl-sn-glycerol-3-phosphate acyltransferase converts LPA into phosphatidic acid (1,2-diacyl-sn-glycerol 3-phosphate) by esterifying an acyl-group to the sn-2 position of the glycerol backbone. Next, magnesium-dependent phosphatidate phosphatase catalyzes the conversion of phosphatidic acid into diacylglycerol. Last, the enzyme diacylglycerol O-acyltransferase synthesizes triacylglycerol from diacylglycerol and a fatty acyl-CoA.

## Reactions among these elements
1. Dihydroxyacetone phosphate + NADH => Glycerol 3-phosphate + NAD; enzyme: Glycerol-3-phosphate dehydrogenase [NAD(+)], cytoplasmic (Gpd1)
2. Eicosanoyl-CoA + Glycerol 3-phosphate => Coenzyme A + LysoPA(20:0/0:0); enzyme: Glycerol-3-phosphate acyltransferase (Gpam)
3. LysoPA(20:0/0:0) + Myristoleoyl-CoA => Coenzyme A + PA(20:0/14:1(9Z)); enzyme: 1-Acyl-sn-glycerol-3-phosphate acyltransferase
4. PA(20:0/14:1(9Z)) + Water => DG(20:0/14:1(9Z)/0:0) + Phosphate; enzyme: Phosphatidate phosphatase
5. DG(20:0/14:1(9Z)/0:0) + Palmitoleyl-CoA => TG(20:0/14:1(9Z)/16:1(9Z)) + Coenzyme A; enzyme: Diacylglycerol O-acyltransferase

## Proteins
Glycerol-3-phosphate dehydrogenase [NAD(+)], cytoplasmic (Gpd1, P13707)

## Metabolites
Coenzyme A; DG(20:0/14:1(9Z)/0:0); Dihydroxyacetone phosphate; Eicosanoyl-CoA; Glycerol 3-phosphate; Hydrogen Ion; LysoPA(20:0/0:0); Myristoleoyl-CoA; NAD; NADH; PA(20:0/14:1(9Z)); Palmitoleyl-CoA; Phosphate; TG(20:0/14:1(9Z)/16:1(9Z)); Water